Glutathione metabolism in Streptococcus agalactiae GB00190
Subsystem of AGORA2 Streptococcus agalactiae GB00190, a genome-scale metabolic model of Streptococcus agalactiae GB00190, version 2.01. It holds 5 reactions and 7 genes.

1. Alanyl Aminopeptidase (Cys-Gly), EC 3.4.11.1, 3.4.11.2, 3.4.11.23, 3.4.13.-, 3.4.13.18
   L-cysteinylglycine + H2O → L-cysteine + Glycine  (cytosol)
   Genes: (QOR44_RS04050 or SAG0314_RS118035) or SAG0314_RS112265 or SAG0314_RS114015

2. Gamma-Glutamylcysteine Synthetase, EC 6.3.2.2
   ATP + L-cysteine + L-glutamate → ADP + gamma-L-Glutamyl-L-cysteine + H+ + phosphate  (cytosol)
   Genes: SAG0314_RS114505

3. Glutathione Synthetase, EC 6.3.2.3
   ATP + gamma-L-Glutamyl-L-cysteine + Glycine → ADP + Reduced glutathione + H+ + phosphate  (cytosol)
   Genes: SAG0314_RS114505

4. glutathione disulfide reductase, EC 1.8.1.7
   2 Reduced glutathione + NADP+ ⇌ Oxidized glutathione + H+ + NADPH  (cytosol)
   Genes: SAG0314_RS113200

5. trypanothione:hydroperoxide oxidoreductase
   N1,N8-Bis(glutathionyl)spermidine + Hydroperoxide ⇌ H2O + ROH + Trypanothione disulfide  (cytosol)
   Genes: WP_000060540.1